# Cardiolipin Biosynthesis CL(a-13:0/i-19:0/18:2(9Z,11Z)/i-12:0)[rac] (SMP0466719)

Organism: Homo sapiens
Category: Metabolite Pathway / Metabolic

## Description
Cardiolipin (CL) is an important component of the inner mitochondrial membrane where it constitutes about 20% of the total lipid composition. It is essential for the optimal function of numerous enzymes that are involved in mitochondrial energy metabolism (Wikipedia). Cardiolipin biosynthesis occurs mainly in the mitochondria, but there also exists an alternative synthesis route for CDP-diacylglycerol that takes place in the endoplasmic reticulum. This second route may supplement this pathway. All membrane-localized enzymes are coloured dark green in the image. First, dihydroxyacetone phosphate (or glycerone phosphate) from glycolysis is used by the cytosolic enzyme glycerol-3-phosphate dehydrogenase [NAD(+)] to synthesize sn-glycerol 3-phosphate. Second, the mitochondrial outer membrane enzyme glycerol-3-phosphate acyltransferase esterifies an acyl-group to the sn-1 position of sn-glycerol 3-phosphate to form 1-acyl-sn-glycerol 3-phosphate (lysophosphatidic acid or LPA). Third, the enzyme 1-acyl-sn-glycerol-3-phosphate acyltransferase converts LPA into phosphatidic acid (PA or 1,2-diacyl-sn-glycerol 3-phosphate) by esterifying an acyl-group to the sn-2 position of the glycerol backbone. PA is then transferred to the inner mitochondrial membrane to continue cardiolipin synthesis. Fourth, magnesium-dependent phosphatidate cytidylyltransferase catalyzes the conversion of PA into CDP-diacylglycerol. Fifth, CDP-diacylglycerol--glycerol-3-phosphate 3-phosphatidyltransferase synthesizes phosphatidylglycerophosphate (PGP). Sixth, phosphatidylglycerophosphatase and protein-tyrosine phosphatase dephosphorylates PGP to form phosphatidylglycerol (PG). Last, cardiolipin synthase catalyzes the synthesis of cardiolipin by transferring a phosphatidyl group from a second CDP-diacylglycerol to PG. It requires a divalent metal cation cofactor.

## References
PMID 16678169, PMID 21173190, PMID 22409430, PMID 16460752, PMID 24549054, PMID 7772607, PMID 14702039, PMID 17974005